Flagellar assembly - Staphylococcus aureus subsp. aureus ED133
KEGG pathway sue02040
Organism: Staphylococcus aureus subsp. aureus ED133 (Prokaryotes > Bacteria > Bacilli > Staphylococcus)
The steps and any description are KEGG's general ones. This genome's genes are matched to them by orthology.
Class: Cellular Processes > Cell motility

Genes:
* SAOV_2460c: extracellular amino acid binding ABC transporter [K02424]
* rpoD (SAOV_1561): RNA polymerase sigma factor [K03086]
